Pathway: Metabolic pathways - Actinoplanes sp. N902-109 (part 6 of 9)
KEGG pathway actn01100
Organism: Actinoplanes sp. N902-109 (Prokaryotes > Bacteria > Actinomycetota > Actinoplanes)
The steps and any description are KEGG's general ones. This genome's genes are matched to them by orthology.

## Further reactions
  S-Adenosyl-L-homocysteine <=> S-Ribosyl-L-homocysteine. S-Adenosyl-L-homocysteine + H2O <=> S-Ribosyl-L-homocysteine + Adenine (R00194, EC 3.2.2.9). Catalysed by adenosylhomocysteine nucleosidase: L083_3796.
  L-Cystathionine <=> L-Cysteine. L-Cystathionine + H2O <=> L-Cysteine + Ammonia + 2-Oxobutanoate (R01001, EC 4.4.1.1). Catalysed by cystathionine gamma-lyase: L083_6927.
  7,8-Dihydroneopterin 3'-triphosphate <=> 6-Pyruvoyltetrahydropterin. 7,8-Dihydroneopterin 3'-triphosphate <=> 6-Pyruvoyltetrahydropterin + Triphosphate (R04286, EC 4.2.3.12). Catalysed by 6-pyruvoyltetrahydropterin/6-carboxytetrahydropterin synthase: ptpS.
  Very-long-chain acyl-CoA <=> Very-long-chain alpha-carboxyacyl-CoA. ATP + Very-long-chain acyl-CoA + HCO3- <=> ADP + Orthophosphate + Very-long-chain alpha-carboxyacyl-CoA (R13256, EC 6.4.1.-). Catalysed by acetyl-CoA/propionyl-CoA/long-chain acyl-CoA carboxylase, biotin carboxylase, biotin carboxyl carrier protein: L083_7486; propionyl-CoA/long-chain acyl-CoA carboxylase carboxyl transferase subunit: L083_7476.
  (2R)-O-Phospho-3-sulfolactate <=> (2R)-3-Sulfolactate. (2R)-O-Phospho-3-sulfolactate + H2O <=> (2R)-3-Sulfolactate + Orthophosphate (R05789, EC 3.1.3.71). Catalysed by 2-phosphosulfolactate phosphatase: L083_6026.
  (2R)-3-Sulfolactate <=> 3-Sulfopyruvate. (2R)-3-Sulfolactate + NAD+ <=> 3-Sulfopyruvate + NADH + H+ (R07136, EC 1.1.1.37). Catalysed by malate dehydrogenase: mdh.
  Propanoyl-CoA <=> Propenoyl-CoA. Propanoyl-CoA + Oxygen <=> Propenoyl-CoA + Hydrogen peroxide (R12356, EC 1.3.3.6). Catalysed by acyl-CoA oxidase: L083_3683.
  3-Oxopropanoate <=> Acetyl-CoA. 3-Oxopropanoate + CoA + NAD+ <=> Acetyl-CoA + CO2 + NADH + H+ (R00705, EC 1.2.1.18, 1.2.1.27). Catalysed by malonate-semialdehyde dehydrogenase (acetylating) / methylmalonate-semialdehyde dehydrogenase: L083_4761.
  3-Oxopropanoate <=> Acetyl-CoA. 3-Oxopropanoate + CoA + NADP+ <=> Acetyl-CoA + CO2 + NADPH + H+ (R00706, EC 1.2.1.18). Catalysed by malonate-semialdehyde dehydrogenase (acetylating) / methylmalonate-semialdehyde dehydrogenase: L083_4761.
  N-Acylsphingosine <=> Sphingosine. N-Acylsphingosine + H2O <=> Fatty acid + Sphingosine (R01494, EC 3.5.1.23). Catalysed by neutral ceramidase: L083_4617.
  L-Ribulose 5-phosphate <=> D-Xylulose 5-phosphate (R05850, EC 5.1.3.4). Catalysed by L-ribulose-5-phosphate 4-epimerase: L083_4939.
  D-Galacturonate <=> D-Tagaturonate (R01983, EC 5.3.1.12). Catalysed by glucuronate isomerase: L083_3787, uxaC.
  Uracil <=> (Z)-3-Ureidoacrylate peracid. Uracil + Reduced FMN + Oxygen <=> (Z)-3-Ureidoacrylate peracid + FMN (R09936, EC 1.14.99.46). Catalysed by pyrimidine oxygenase: L083_3836.
  3-Aminopropanal <=> beta-Alanine. 3-Aminopropanal + NAD+ + H2O <=> beta-Alanine + NADH + H+ (R00904, EC 1.2.1.3). Catalysed by aldehyde dehydrogenase (NAD+): L083_7403, L083_7506.
  8-Amino-7-(carboxyamino)nonanoate <=> Dethiobiotin. 8-Amino-7-(carboxyamino)nonanoate + ATP <=> Dethiobiotin + ADP + Orthophosphate (R12934, EC 6.3.3.3). Catalysed by dethiobiotin synthetase: bioD.
  CDP-3,6-dideoxy-D-glucose <=> CDP-3,6-dideoxy-D-mannose (R04266, EC 5.1.3.10). Catalysed by CDP-paratose 2-epimerase: L083_0049.
  UDP-N-acetyl-alpha-D-glucosamine <=> UDP-N-acetyl-2-amino-2-deoxy-D-glucuronate. UDP-N-acetyl-alpha-D-glucosamine + 2 NAD+ + H2O <=> UDP-N-acetyl-2-amino-2-deoxy-D-glucuronate + 2 NADH + 2 H+ (R00421, EC 1.1.1.136). Catalysed by UDP-N-acetyl-D-glucosamine dehydrogenase: L083_6884, wbpA (L083_7314).
  UDP-N-acetyl-2-amino-2-deoxy-D-glucuronate <=> UDP-2-acetamido-2-deoxy-alpha-D-ribo-hex-3-uluronate. UDP-N-acetyl-2-amino-2-deoxy-D-glucuronate + NAD+ <=> UDP-2-acetamido-2-deoxy-alpha-D-ribo-hex-3-uluronate + NADH + H+ (R10140, EC 1.1.1.335). Catalysed by UDP-N-acetyl-2-amino-2-deoxyglucuronate dehydrogenase: L083_1494, L083_6344.
  GlcNAc-pyrophosphoryldecaprenol + dTDP-L-rhamnose <=> Rhamnosyl-N-acetyl-glucosaminyl-decaprenyl diphosphate. dTDP-L-rhamnose + GlcNAc-pyrophosphoryldecaprenol <=> dTDP + Rhamnosyl-N-acetyl-glucosaminyl-decaprenyl diphosphate (R12077, EC 2.4.1.289). Catalysed by N-acetylglucosaminyl-diphospho-decaprenol L-rhamnosyltransferase: L083_3056.
  Testosterone <=> Dihydrotestosterone. Dihydrotestosterone + NADP+ <=> Testosterone + NADPH + H+ (R02497, EC 1.3.1.22). Catalysed by 3-oxo-5-alpha-steroid 4-dehydrogenase 1: L083_3086.
  1D-myo-Inositol 3-phosphate <=> myo-Inositol. 1D-myo-Inositol 3-phosphate + H2O <=> myo-Inositol + Orthophosphate (R01187, EC 3.1.3.25). Catalysed by myo-inositol-1(or 4)-monophosphatase: suhB (L083_0407), L083_6697, L083_7701.
  2-Oxo-2,3-dihydrofuran-5-acetate <=> 3-Oxoadipate. 2-Oxo-2,3-dihydrofuran-5-acetate + H2O <=> 3-Oxoadipate (R02991, EC 3.1.1.24). Catalysed by 3-oxoadipate enol-lactonase: L083_2994, L083_4296, L083_4311, L083_7740.
  1-Acyl-sn-glycerol 3-phosphate <=> Phosphatidate. Phosphatidate + CoA <=> 1-Acyl-sn-glycerol 3-phosphate + Acyl-CoA (R02241, EC 2.3.1.51). Catalysed by 1-acyl-sn-glycerol-3-phosphate acyltransferase: L083_1512, L083_1928, L083_4280.
  (S)-beta-Tyrosyl-[pcp] <=> (S)-3-Chloro-beta-tyrosyl-[pcp]. (S)-beta-Tyrosyl-[pcp] + FADH2 + Cl- + Oxygen + H+ <=> (S)-3-Chloro-beta-tyrosyl-[pcp] + FAD + 2 H2O (R11368, EC 1.14.19.-). Catalysed by flavin reductase: L083_3212.
  2,5-Dioxopentanoate <=> 2-Oxoglutarate. 2,5-Dioxopentanoate + NADP+ + H2O <=> 2-Oxoglutarate + NADPH + H+ (R00264, EC 1.2.1.3). Catalysed by aldehyde dehydrogenase (NAD+): L083_7403, L083_7506.
  Sedoheptulose 7-phosphate <=> D-glycero-alpha-D-manno-Heptose 7-phosphate (R09769, EC 5.3.1.28). Catalysed by D-sedoheptulose 7-phosphate isomerase: L083_4594.
  Prephenate <=> 3-(4-Hydroxyphenyl)pyruvate. Prephenate + NAD+ <=> 3-(4-Hydroxyphenyl)pyruvate + CO2 + NADH + H+ (R01728, EC 1.3.1.12). Catalysed by prephenate dehydrogenase: tyrA (L083_7970).
  (R)-2-Aza-beta-tyrosyl-[pcp] <=> (R)-2-Aza-3-chloro-beta-tyrosyl-[pcp]. (R)-2-Aza-beta-tyrosyl-[pcp] + FADH2 + Cl- + Oxygen + H+ <=> (R)-2-Aza-3-chloro-beta-tyrosyl-[pcp] + FAD + 2 H2O (R11393, EC 1.14.19.-). Catalysed by flavin reductase: L083_3212.
  L-Ornithine <=> D-Ornithine (R00672, EC 5.1.1.10). Catalysed by amino-acid racemase: L083_6299.
  N5-Citryl-D-ornithine + Citrate <=> Staphyloferrin A. N5-Citryl-D-ornithine + Citrate + ATP <=> Staphyloferrin A + AMP + Diphosphate (R12354, EC 6.3.2.57). Catalysed by staphyloferrin A synthase: L083_3994.
  L-Arogenate <=> L-Phenylalanine. L-Arogenate <=> L-Phenylalanine + H2O + CO2 (R00691, EC 4.2.1.51). Catalysed by prephenate dehydratase: L083_8131.
  dTDP-4-oxo-6-deoxy-D-allose <=> dTDP-4-oxo-5-C-methyl-L-rhamnose. S-Adenosyl-L-methionine + dTDP-4-oxo-6-deoxy-D-allose <=> S-Adenosyl-L-homocysteine + dTDP-4-oxo-5-C-methyl-L-rhamnose (R11020, EC 2.1.1.-). Catalysed by C-methyltransferase: L083_3187.
  L-Glutamate 5-semialdehyde <=> L-Glutamate. L-Glutamate 5-semialdehyde + NADP+ + H2O <=> L-Glutamate + NADPH + H+ (R13148, EC 1.2.1.88). Catalysed by 1-pyrroline-5-carboxylate dehydrogenase: L083_2276.
  Betaine aldehyde <=> Betaine. Betaine aldehyde + NAD+ + H2O <=> Betaine + NADH + 2 H+ (R02565, EC 1.2.1.8). Catalysed by betaine-aldehyde dehydrogenase: msmA (L083_4211).
  Betaine aldehyde <=> Betaine. Betaine aldehyde + NADP+ + H2O <=> Betaine + NADPH + 2 H+ (R02566, EC 1.2.1.8). Catalysed by betaine-aldehyde dehydrogenase: msmA.
  Hexadecanoic acid <=> Palmitoyl-CoA. ATP + Hexadecanoic acid + CoA <=> AMP + Palmitoyl-CoA + Diphosphate (R01280, EC 6.2.1.3). Catalysed by long-chain-fatty-acid---CoA ligase: L083_2052, yhfL (L083_5036), L083_5643, L083_7405, L083_7651.
  Ubiquinone + NADH + H+ => Ubiquinol + NAD+. Ubiquinone + NADH + H+ + 4 H+ <=> Ubiquinol + NAD+ + 4 H+ (R11945, EC 7.1.1.2). Catalysed by NADH-quinone oxidoreductase subunit A: nuoA (L083_0418), L083_7633; NADH-quinone oxidoreductase subunit B: L083_0419, nuoB2 (L083_0873); NADH-quinone oxidoreductase subunit C: nuoC (L083_0420), nuoC2 (L083_0877); NADH-quinone oxidoreductase subunit D: L083_0421, nuoD (L083_7863); NADH-quinone oxidoreductase subunit E: nuoE (L083_0422); NADH-quinone oxidoreductase subunit F: L083_0423; NADH-quinone oxidoreductase subunit G: nuoG (L083_0424); NADH-quinone oxidoreductase subunit H: L083_0425, nuoH2 (L083_0879); NADH-quinone oxidoreductase subunit I: nuoI (L083_0426), nuoI2 (L083_0881); NADH-quinone oxidoreductase subunit J: nuoJ (L083_0427), nuoJ2 (L083_0882); NADH-quinone oxidoreductase subunit K: L083_0428, L083_0883; NADH-quinone oxidoreductase subunit L: nuoL (L083_0429), L083_0884; NADH-quinone oxidoreductase subunit M: nuoM (L083_0430), nuoM2 (L083_0885); NADH-quinone oxidoreductase subunit N: nuoN (L083_0431), nuoN2 (L083_0886).
  D-Ribose 5-phosphate <=> 5-Phospho-alpha-D-ribose 1-diphosphate. ATP + D-Ribose 5-phosphate <=> AMP + 5-Phospho-alpha-D-ribose 1-diphosphate (R01049, EC 2.7.6.1). Catalysed by ribose-phosphate pyrophosphokinase: prs (L083_6319), L083_7545.
  D-Ribose 5-phosphate + D-Glyceraldehyde 3-phosphate + L-Glutamine <=> Pyridoxal phosphate. D-Ribose 5-phosphate + D-Glyceraldehyde 3-phosphate + L-Glutamine <=> Pyridoxal phosphate + L-Glutamate + 3 H2O + Orthophosphate (R10089, EC 4.3.3.6). Catalysed by pyridoxal 5'-phosphate synthase pdxS subunit: snz1 (L083_6072); pyridoxal 5'-phosphate synthase pdxT subunit: L083_6071.
  2-Oxoadipate <=> Glutaryl-CoA. 2-Oxoadipate + CoA + NAD+ <=> Glutaryl-CoA + CO2 + NADH + H+ (R01933, EC 1.2.1.-). Catalysed by dihydrolipoyl dehydrogenase: L083_1864.
  6-Deoxy-6-sulfo-D-fructose <=> 6-Deoxy-6-sulfo-D-fructose 1-phosphate. ATP + 6-Deoxy-6-sulfo-D-fructose <=> ADP + 6-Deoxy-6-sulfo-D-fructose 1-phosphate (R10970, EC 2.7.1.184). Catalysed by sulfofructose kinase: L083_4661.
  Malonyl-[acyl-carrier protein] + Hexadecanoyl-[acp] <=> 3-Oxostearoyl-[acp]. Hexadecanoyl-[acp] + Malonyl-[acyl-carrier protein] <=> 3-Oxostearoyl-[acp] + Acyl-carrier protein + CO2 (R07762, EC 2.3.1.179). Catalysed by 3-oxoacyl-[acyl-carrier-protein] synthase II: L083_1759, L083_2836, L083_2871.
  3-Oxostearoyl-[acp] <=> (3R)-3-Hydroxyoctadecanoyl-[acyl-carrier protein]. 3-Oxostearoyl-[acp] + NADPH + H+ <=> (3R)-3-Hydroxyoctadecanoyl-[acyl-carrier protein] + NADP+ (R07763, EC 1.1.1.100). Catalysed by 3-oxoacyl-[acyl-carrier protein] reductase: L083_0235, L083_0620, fabG, L083_1587, L083_2214, L083_2739, L083_3003, L083_3105, L083_3128, L083_3764, L083_5711, L083_6393, L083_7149, L083_7161, L083_7610.
  Retinol <=> Retinal. Retinol + NAD+ <=> Retinal + NADH + H+ (R02124, EC 1.1.1.1). Catalysed by S-(hydroxymethyl)glutathione dehydrogenase / alcohol dehydrogenase: L083_3613; alcohol dehydrogenase, propanol-preferring: L083_3461.
  CoA <=> Acyl-carrier protein. CoA + Apo-[acyl-carrier protein] <=> Adenosine 3',5'-bisphosphate + Acyl-carrier protein (R01625, EC 2.7.8.7). Catalysed by holo-[acyl-carrier protein] synthase: acpS (L083_0988); enterobactin synthetase component D / holo-[acyl-carrier protein] synthase: L083_6280.
  Acyl-carrier protein <=> Pantetheine 4'-phosphate. Acyl-carrier protein + H2O <=> Pantetheine 4'-phosphate + Apo-[acyl-carrier protein] (R01623, EC 3.1.4.14). Catalysed by [acyl-carrier-protein] phosphodiesterase: L083_4337.
  Malonyl-CoA <=> 3-Hydroxyhexadeca-4,6,8,10,12,14-hexaenoyl-[acp]. 8 Malonyl-CoA + 7 NADPH + 7 H+ + Acyl-carrier protein <=> 3-Hydroxyhexadeca-4,6,8,10,12,14-hexaenoyl-[acp] + 8 CoA + 8 CO2 + 6 H2O + 7 NADP+ (R11435). Catalysed by enediyne polyketide synthase: pks1C (L083_3210).
  Acetoacetyl-CoA <=> Acetoacetate. ATP + Acetoacetate + CoA <=> AMP + Diphosphate + Acetoacetyl-CoA (R01357, EC 6.2.1.16). Catalysed by acetoacetyl-CoA synthetase: L083_1143.
  Acetoacetyl-CoA <=> (S)-3-Hydroxybutanoyl-CoA. (S)-3-Hydroxybutanoyl-CoA + NADP+ <=> Acetoacetyl-CoA + NADPH + H+ (R01976, EC 1.1.1.157). Catalysed by 3-hydroxybutyryl-CoA dehydrogenase: L083_1486, L083_7052.
  (S)-3-Hydroxybutanoyl-CoA <=> (R)-3-Hydroxybutanoyl-CoA (R03276, EC 5.1.2.3). Catalysed by 3-hydroxyacyl-CoA dehydrogenase / enoyl-CoA hydratase / 3-hydroxybutyryl-CoA epimerase: L083_5519.
  Butanoyl-CoA <=> Crotonoyl-CoA. Butanoyl-CoA + NADP+ <=> Crotonoyl-CoA + NADPH + H+ (R09738, EC 1.3.1.86). Catalysed by crotonyl-CoA reductase: L083_2886.
  3-Oxopropanoate <=> beta-Alanine. beta-Alanine + 2-Oxoglutarate <=> 3-Oxopropanoate + L-Glutamate (R00908, EC 2.6.1.19). Catalysed by 4-aminobutyrate aminotransferase: L083_5305; 4-aminobutyrate aminotransferase / (S)-3-amino-2-methylpropionate transaminase / 5-aminovalerate transaminase: gabT.
  Propanoyl-CoA <=> Propanoyl phosphate. Propanoyl-CoA + Orthophosphate <=> Propanoyl phosphate + CoA (R00921, EC 2.3.1.8). Catalysed by phosphate acetyltransferase: pta.
  Propanoyl-CoA <=> 2-Methylacetoacetyl-CoA. Propanoyl-CoA + Acetyl-CoA <=> CoA + 2-Methylacetoacetyl-CoA (R00927, EC 2.3.1.16). Catalysed by acetyl-CoA acyltransferase: fadA, L083_8095.
  Propanoyl-CoA <=> Enzyme N6-(S-propyldihydrolipoyl)lysine. Propanoyl-CoA + Enzyme N6-(dihydrolipoyl)lysine <=> CoA + Enzyme N6-(S-propyldihydrolipoyl)lysine (R10998, EC 2.3.1.168). Catalysed by 2-oxoisovalerate dehydrogenase E2 component (dihydrolipoyl transacylase): L083_0092.
  2-Chloro-3-oxoadipate <=> 2,5-Dichloro-4-oxohex-2-enedioate. 2,5-Dichloro-4-oxohex-2-enedioate + 2 NADH + 2 H+ <=> 2-Chloro-3-oxoadipate + Hydrochloric acid + 2 NAD+ (R06848, EC 1.3.1.32). Catalysed by maleylacetate reductase: L083_5618.
  2,5-Dichloro-4-oxohex-2-enedioate <=> 2,5-Dichloro-carboxymethylenebut-2-en-4-olide. 2,5-Dichloro-carboxymethylenebut-2-en-4-olide + H2O <=> 2,5-Dichloro-4-oxohex-2-enedioate (R06835, EC 3.1.1.45). Catalysed by carboxymethylenebutenolidase: L083_6334, cmbl (L083_7997).
  L-Glutamate <=> L-Glutamine. L-Glutamine + H2O <=> L-Glutamate + Ammonia (R00256, EC 3.5.1.2, 6.3.5.5). Catalysed by carbamoyl-phosphate synthase large subunit: carB; carbamoyl-phosphate synthase small subunit: carA; phosphoribosylformylglycinamidine synthase subunit PurQ / glutaminase: L083_0133.
  2-Oxoglutarate <=> L-Glutamate. 2 L-Glutamate + NADP+ <=> L-Glutamine + 2-Oxoglutarate + NADPH + H+ (R00114, EC 1.4.1.13). Catalysed by glutamate synthase (NADPH) large chain: gltB; glutamate synthase (NADPH) small chain: gltD.
  L-Glutamate <=> (S)-1-Pyrroline-5-carboxylate. (S)-1-Pyrroline-5-carboxylate + NAD+ + 2 H2O <=> L-Glutamate + NADH + H+ (R00707, EC 1.2.1.88). Catalysed by 1-pyrroline-5-carboxylate dehydrogenase: L083_2276.
  2-Oxoglutarate <=> L-Glutamate. L-Glutamate + NAD+ + H2O <=> 2-Oxoglutarate + Ammonia + NADH + H+ (R00243, EC 1.4.1.2). Catalysed by glutamate dehydrogenase: L083_7026.
  Glycine + 2-Oxoglutarate <=> Glyoxylate + L-Glutamate. Glycine + H2O + Oxygen <=> Glyoxylate + Ammonia + Hydrogen peroxide (R00366, EC 1.4.3.3). Catalysed by D-amino-acid oxidase: L083_3882, aao (L083_4798), L083_4810.
  2-Hydroxy-3-oxopropanoate <=> 2-Dehydro-3-deoxy-D-glucarate. 2-Hydroxy-3-oxopropanoate + Pyruvate <=> 2-Dehydro-3-deoxy-D-glucarate (R03277, EC 4.1.2.20). Catalysed by 2-dehydro-3-deoxyglucarate aldolase: L083_4401.
  (4R)-4-Hydroxy-2-oxoglutarate <=> L-erythro-4-Hydroxyglutamate. L-erythro-4-Hydroxyglutamate + 2-Oxoglutarate <=> (4R)-4-Hydroxy-2-oxoglutarate + L-Glutamate (R05052, EC 2.6.1.1). Catalysed by aspartate aminotransferase: L083_2740.
  L-erythro-4-Hydroxyglutamate <=> L-1-Pyrroline-3-hydroxy-5-carboxylate. L-1-Pyrroline-3-hydroxy-5-carboxylate + NAD+ + 2 H2O <=> L-erythro-4-Hydroxyglutamate + NADH + H+ (R04444, EC 1.2.1.88). Catalysed by 1-pyrroline-5-carboxylate dehydrogenase: L083_2276.
  L-erythro-4-Hydroxyglutamate <=> L-1-Pyrroline-3-hydroxy-5-carboxylate. L-1-Pyrroline-3-hydroxy-5-carboxylate + NADP+ + 2 H2O <=> L-erythro-4-Hydroxyglutamate + NADPH + H+ (R04445, EC 1.2.1.88). Catalysed by 1-pyrroline-5-carboxylate dehydrogenase: L083_2276.
  L-erythro-4-Hydroxyglutamate <=> L-4-Hydroxyglutamate semialdehyde. L-erythro-4-Hydroxyglutamate + NADH + H+ <=> L-4-Hydroxyglutamate semialdehyde + NAD+ + H2O (R05051, EC 1.2.1.88). Catalysed by 1-pyrroline-5-carboxylate dehydrogenase: L083_2276.
  Glyoxylate <=> Glycolate. Glycolate + Acceptor <=> Glyoxylate + Reduced acceptor (R00476, EC 1.1.99.14). Catalysed by glycolate dehydrogenase FAD-linked subunit: glcD, L083_4435; glycolate dehydrogenase FAD-binding subunit: glcE, L083_4436; glycolate dehydrogenase iron-sulfur subunit: glcF.
  Pyridoxine <=> Pyridoxine phosphate. ATP + Pyridoxine <=> ADP + Pyridoxine phosphate (R01909, EC 2.7.1.35). Catalysed by pyridoxine kinase: pdxY (L083_3313).
  Glycine <=> L-Threonine. L-Threonine <=> Glycine + Acetaldehyde (R00751, EC 4.1.2.48). Catalysed by threonine aldolase: L083_1940, ltaA (L083_6588).
  (S)-Lactate <=> Acetate. (S)-Lactate + Oxygen <=> Acetate + CO2 + H2O (R00319, EC 1.13.12.4). Catalysed by lactate 2-monooxygenase: L083_4402.
  Acetate <=> Acetyl adenylate. ATP + Acetate <=> Diphosphate + Acetyl adenylate (R00316, EC 6.2.1.1). Catalysed by acetyl-CoA synthetase: prpE, L083_6574.
  Acetyl adenylate <=> Acetyl-CoA. Acetyl adenylate + CoA <=> AMP + Acetyl-CoA (R00236, EC 6.2.1.1). Catalysed by acetyl-CoA synthetase: prpE, L083_6574.
  Acetaldehyde <=> Acetate. Acetaldehyde + NAD+ + H2O <=> Acetate + NADH + H+ (R00710, EC 1.2.1.3). Catalysed by aldehyde dehydrogenase (NAD+): L083_7403, L083_7506.
  Acetaldehyde <=> Acetate. Acetaldehyde + NADP+ + H2O <=> Acetate + NADPH + H+ (R00711, EC 1.2.1.-). Catalysed by aldehyde dehydrogenase: gabD (L083_1162).
  Pyruvate <=> Acetyl-CoA. Acetyl-CoA + Formate <=> CoA + Pyruvate (R00212, EC 2.3.1.54). Catalysed by formate C-acetyltransferase: L083_3462.
  Pyruvate <=> L-Cysteine. L-Cysteine + H2O <=> Hydrogen sulfide + Pyruvate + Ammonia (R00782, EC 4.4.1.1, 4.4.1.13). Catalysed by cystathionine gamma-lyase: L083_6927; cysteine-S-conjugate beta-lyase: L083_2267.
  L-Cystine <=> Thiocysteine. L-Cystine + H2O <=> Pyruvate + Ammonia + Thiocysteine (R02408, EC 4.4.1.1, 4.4.1.13). Catalysed by cystathionine gamma-lyase: L083_6927; cysteine-S-conjugate beta-lyase: L083_2267.
  L-Cysteate <=> 3-Sulfopyruvate. L-Cysteate + 2-Oxoglutarate <=> 3-Sulfopyruvate + L-Glutamate (R02433, EC 2.6.1.1). Catalysed by aspartate aminotransferase: L083_2740.
  L-Cysteate <=> Pyruvate. L-Cysteate + H2O <=> Pyruvate + HSO3- + Ammonia (R07634, EC 4.4.1.25). Catalysed by L-cysteate sulfo-lyase: L083_6387.
  D-Alanine <=> D-Alanyl-D-alanine. ATP + 2 D-Alanine <=> ADP + Orthophosphate + D-Alanyl-D-alanine (R01150, EC 6.3.2.4). Catalysed by D-alanine-D-alanine ligase: ddl (L083_6922), ddlA (L083_8202).
  Pyruvate <=> Mercaptopyruvate. Mercaptopyruvate + Thioredoxin <=> Hydrogen sulfide + Pyruvate + Thioredoxin disulfide (R03105, EC 2.8.1.2). Catalysed by thiosulfate/3-mercaptopyruvate sulfurtransferase: L083_0026, sseA (L083_7752).
  L-Cysteine <=> D-Cysteine (R00903, EC 5.1.1.10). Catalysed by amino-acid racemase: L083_6299.
  Pyruvate <=> Acetate. Pyruvate + Ubiquinone + H2O <=> Acetate + Ubiquinol + CO2 (R03145, EC 1.2.5.1). Catalysed by pyruvate dehydrogenase (quinone): L083_3509, pdc (L083_5437).
  3-Sulfinylpyruvate <=> 3-Sulfino-L-alanine. 3-Sulfino-L-alanine + 2-Oxoglutarate <=> 3-Sulfinylpyruvate + L-Glutamate (R02619, EC 2.6.1.1). Catalysed by aspartate aminotransferase: L083_2740.
  L-Cysteine + [Enzyme]-cysteine <=> [Enzyme]-S-sulfanylcysteine. [Enzyme]-cysteine + L-Cysteine <=> [Enzyme]-S-sulfanylcysteine + L-Alanine (R07460, EC 2.8.1.7). Catalysed by cysteine desulfurase: L083_1890, L083_7002.
  Mercaptopyruvate <=> L-Cysteine. L-Cysteine + 2-Oxoglutarate <=> Mercaptopyruvate + Glutamate (R00896, EC 2.6.1.1). Catalysed by aspartate aminotransferase: L083_2740.
  Phosphoenolpyruvate <=> Pyruvate. Nucleoside triphosphate + Pyruvate <=> NDP + Phosphoenolpyruvate (R02320, EC 2.7.1.40). Catalysed by pyruvate kinase: pyk1.
  Phosphoenolpyruvate <=> Enolpyruvoyl-2-diphospho-5'-guanosine. Phosphoenolpyruvate + GTP <=> Enolpyruvoyl-2-diphospho-5'-guanosine + Diphosphate (R12646, EC 2.7.7.105). Catalysed by 2-phospho-L-lactate/phosphoenolpyruvate guanylyltransferase: L083_6929.
  Enolpyruvoyl-2-diphospho-5'-guanosine <=> Dehydro coenzyme F420-0. Enolpyruvoyl-2-diphospho-5'-guanosine + 7,8-Didemethyl-8-hydroxy-5-deazariboflavin <=> GMP + Dehydro coenzyme F420-0 (R12648, EC 2.7.8.28). Catalysed by LPPG:FO 2-phospho-L-lactate transferase: fbiA.
  Oxaloacetate <=> L-Aspartate. L-Aspartate + H2O + Oxygen <=> Oxaloacetate + Ammonia + Hydrogen peroxide (R00357, EC 1.4.3.16). Catalysed by L-aspartate oxidase: nadB.
  2-Oxoglutarate <=> Succinyl-CoA. 2-Oxoglutarate + CoA + NAD+ <=> Succinyl-CoA + CO2 + NADH + H+ (R08549, EC 1.2.1.105). Catalysed by dihydrolipoyl dehydrogenase: L083_1864; multifunctional 2-oxoglutarate metabolism enzyme: sucA.
  D-Glutamate <=> D-Glutamine. D-Glutamine + H2O <=> D-Glutamate + Ammonia (R01579, EC 3.5.1.2). Catalysed by phosphoribosylformylglycinamidine synthase subunit PurQ / glutaminase: L083_0133.
  L-Glutamine <=> D-Glutamine (R00579, EC 5.1.1.10). Catalysed by amino-acid racemase: L083_6299.
  (3S)-Citramalyl-CoA <=> (S)-2-Methylmalate. Succinyl-CoA + (S)-2-Methylmalate <=> Succinate + (3S)-Citramalyl-CoA (R03154, EC 2.8.3.22). Catalysed by itaconate CoA-transferase: L083_5712.
  5'-Methylthioadenosine <=> 5'-S-Methyl-5'-thioinosine. 5'-Methylthioadenosine + H2O <=> 5'-S-Methyl-5'-thioinosine + Ammonia (R09660, EC 3.5.4.31). Catalysed by 5-methylthioadenosine/S-adenosylhomocysteine deaminase: L083_0822.
  2-Hydroxy-2,4-pentadienoate <=> 2-Hydroxy-6-oxonona-2,4-diene-1,9-dioate. 2-Hydroxy-2,4-pentadienoate + Succinate <=> 2-Hydroxy-6-oxonona-2,4-diene-1,9-dioate + H2O (R02603, EC 3.7.1.14). Catalysed by 2-hydroxy-6-oxonona-2,4-dienedioate hydrolase: L083_2706.
  2-Methylpropanoyl-CoA <=> 2-Methylprop-2-enoyl-CoA. 2-Methylpropanoyl-CoA + Acceptor <=> 2-Methylprop-2-enoyl-CoA + Reduced acceptor (R02661, EC 1.3.8.5, 1.3.8.7). Catalysed by acyl-CoA dehydrogenase: L083_7394, L083_7404; short-chain 2-methylacyl-CoA dehydrogenase: fadE (L083_0037).
  2-Methylprop-2-enoyl-CoA <=> (S)-3-Hydroxyisobutyryl-CoA. 2-Methylprop-2-enoyl-CoA + H2O <=> (S)-3-Hydroxyisobutyryl-CoA (R04224, EC 4.2.1.17). Catalysed by enoyl-CoA hydratase: L083_7012; 3-hydroxyacyl-CoA dehydrogenase / enoyl-CoA hydratase / 3-hydroxybutyryl-CoA epimerase: L083_5519.
  (S)-3-Hydroxyisobutyrate <=> (S)-Methylmalonate semialdehyde. (S)-3-Hydroxyisobutyrate + NAD+ <=> (S)-Methylmalonate semialdehyde + NADH + H+ (R05066, EC 1.1.1.31). Catalysed by 3-hydroxyisobutyrate dehydrogenase: L083_1720, L083_6107.
  (S)-Methylmalonate semialdehyde <=> Propanoyl-CoA. (S)-Methylmalonate semialdehyde + CoA + NAD+ <=> Propanoyl-CoA + CO2 + NADH + H+ (R00935, EC 1.2.1.27). Catalysed by malonate-semialdehyde dehydrogenase (acetylating) / methylmalonate-semialdehyde dehydrogenase: L083_4761.
  (S)-Methylmalonate semialdehyde <=> Methylmalonate. (S)-Methylmalonate semialdehyde + NAD+ + H2O <=> Methylmalonate + NADH + H+ (R03869, EC 1.2.1.3). Catalysed by aldehyde dehydrogenase (NAD+): L083_7403, L083_7506.
  (S)-Methylmalonate semialdehyde <=> L-3-Aminoisobutanoate. L-3-Aminoisobutanoate + 2-Oxoglutarate <=> (S)-Methylmalonate semialdehyde + L-Glutamate (R04188, EC 2.6.1.22). Catalysed by 4-aminobutyrate aminotransferase / (S)-3-amino-2-methylpropionate transaminase / 5-aminovalerate transaminase: gabT.
  2-Methylpropanoyl-CoA <=> [Dihydrolipoyllysine-residue (2-methylpropanoyl)transferase] S-(2-methylpropanoyl)dihydrolipoyllysine. 2-Methylpropanoyl-CoA + Enzyme N6-(dihydrolipoyl)lysine <=> CoA + [Dihydrolipoyllysine-residue (2-methylpropanoyl)transferase] S-(2-methylpropanoyl)dihydrolipoyllysine (R02662, EC 2.3.1.168). Catalysed by 2-oxoisovalerate dehydrogenase E2 component (dihydrolipoyl transacylase): L083_0092.
  Phenylpyruvate <=> 2-Hydroxyphenylacetate. Phenylpyruvate + Oxygen <=> 2-Hydroxyphenylacetate + CO2 (R01372, EC 1.13.11.27). Catalysed by 4-hydroxyphenylpyruvate dioxygenase: L083_7821.
  2-Phenylacetamide <=> Phenylacetic acid. 2-Phenylacetamide + H2O <=> Phenylacetic acid + Ammonia (R02540, EC 3.5.1.4). Catalysed by amidase: L083_1125, L083_6244.
  Benzene-1,2,4-triol <=> 2-Maleylacetate. Benzene-1,2,4-triol + Oxygen <=> 2-Maleylacetate (R03891, EC 1.13.11.37). Catalysed by hydroxyquinol 1,2-dioxygenase: L083_5615.
  Benzene-1,2,4-triol <=> 3-Hydroxy-cis,cis-muconate. Benzene-1,2,4-triol + Oxygen <=> 3-Hydroxy-cis,cis-muconate (R04061, EC 1.13.11.37). Catalysed by hydroxyquinol 1,2-dioxygenase: L083_5615.
  Maleylpyruvate <=> 3-Fumarylpyruvate (R03868, EC 5.2.1.4). Catalysed by maleylpyruvate isomerase: L083_2134, L083_3934.
  L-Phenylalanine <=> 2-Phenylacetamide. L-Phenylalanine + Oxygen <=> 2-Phenylacetamide + CO2 (R00698, EC 1.11.1.21). Catalysed by catalase-peroxidase: katG (L083_3488).
  (S)-4-Hydroxymandelate <=> 4-Hydroxyphenylglyoxylate. (S)-4-Hydroxymandelate + Oxygen <=> 4-Hydroxyphenylglyoxylate + Hydrogen peroxide (R06633, EC 1.1.3.46). Catalysed by 4-hydroxymandelate oxidase: L083_5468, L083_7109.
  Mandelonitrile <=> Prunasin. Prunasin + H2O <=> Mandelonitrile + D-Glucose (R02558, EC 3.2.1.21). Catalysed by beta-glucosidase: bglK (L083_0732), L083_1586, bglX (L083_2146), L083_2625, L083_2754, L083_3243, L083_4111, L083_4236, L083_5876; beta-glucosidase: L083_5583, L083_6233, bgl (L083_7736).
  Prunasin <=> Amygdalin. Prunasin + D-Glucose <=> Amygdalin + H2O (R02985, EC 3.2.1.21). Catalysed by beta-glucosidase: bglK, L083_1586, bglX, L083_2625, L083_2754, L083_3243, L083_4111, L083_4236, L083_5876; beta-glucosidase: L083_5583, L083_6233, bgl.
  Quercetin <=> Isoquercitrin. Isoquercitrin + H2O <=> Quercetin + beta-D-Glucose (R13065, EC 3.2.1.21). Catalysed by beta-glucosidase: bglK, L083_1586, bglX, L083_2625, L083_2754, L083_3243, L083_4111, L083_4236, L083_5876; beta-glucosidase: L083_5583, L083_6233, bgl.
  4-Hydroxy-3-methoxy-benzaldehyde <=> Vanillate. 4-Hydroxy-3-methoxy-benzaldehyde + NAD+ + H2O <=> Vanillate + NADH + H+ (R05699, EC 1.2.1.67). Catalysed by vanillin dehydrogenase: ald1 (L083_4519).
  4-Coumaryl alcohol <=> p-Hydroxyphenyl lignin (R04007, EC 1.11.1.21). Catalysed by catalase-peroxidase: katG.
  Coniferyl alcohol <=> Guaiacyl lignin (R02596, EC 1.11.1.21). Catalysed by catalase-peroxidase: katG.
  Sinapyl alcohol <=> Syringyl lignin (R03919, EC 1.11.1.21). Catalysed by catalase-peroxidase: katG.
  Itaconate <=> Itaconyl-CoA. ATP + Itaconate + CoA <=> ADP + Orthophosphate + Itaconyl-CoA (R02404, EC 6.2.1.5). Catalysed by succinyl-CoA synthetase alpha subunit: L083_1048; succinyl-CoA synthetase beta subunit: sucC.
  Itaconate <=> Itaconyl-CoA. Succinyl-CoA + Itaconate <=> Succinate + Itaconyl-CoA (R02407, EC 2.8.3.-). Catalysed by itaconate CoA-transferase: L083_5712.
  2-Deoxy-5-keto-D-gluconic acid 6-phosphate <=> 2-Deoxy-5-keto-D-gluconic acid. 2-Deoxy-5-keto-D-gluconic acid + ATP <=> 2-Deoxy-5-keto-D-gluconic acid 6-phosphate + ADP (R05661, EC 2.7.1.92). Catalysed by 5-dehydro-2-deoxygluconokinase: iolC (L083_4764).
  D-Fructose 6-phosphate <=> D-Fructose 1,6-bisphosphate. Diphosphate + D-Fructose 6-phosphate <=> Orthophosphate + D-Fructose 1,6-bisphosphate (R00764, EC 2.7.1.90). Catalysed by ATP-dependent phosphofructokinase / diphosphate-dependent phosphofructokinase: L083_1935.
  GTP <=> Guanosine 3'-diphosphate 5'-triphosphate. ATP + GTP <=> AMP + Guanosine 3'-diphosphate 5'-triphosphate (R00429, EC 2.7.6.5). Catalysed by GTP diphosphokinase / guanosine-3',5'-bis(diphosphate) 3'-diphosphatase: relA (L083_1908), relA (L083_6061); GTP pyrophosphokinase: L083_3676.
  Guanosine 3'-diphosphate 5'-triphosphate <=> Guanosine 3',5'-bis(diphosphate). Guanosine 3'-diphosphate 5'-triphosphate + H2O <=> Guanosine 3',5'-bis(diphosphate) + Orthophosphate (R03409, EC 3.6.1.11, 3.6.1.40). Catalysed by exopolyphosphatase / guanosine-5'-triphosphate,3'-diphosphate pyrophosphatase: L083_1093, L083_3510.
  Guanosine 3',5'-bis(diphosphate) <=> GDP. Guanosine 3',5'-bis(diphosphate) + H2O <=> GDP + Diphosphate (R00336, EC 3.1.7.2). Catalysed by GTP diphosphokinase / guanosine-3',5'-bis(diphosphate) 3'-diphosphatase: relA.
  GDP <=> GTP. GTP + Pyruvate <=> GDP + Phosphoenolpyruvate (R00430, EC 2.7.1.40). Catalysed by pyruvate kinase: pyk1.
  GTP <=> 3',5'-Cyclic GMP. GTP <=> 3',5'-Cyclic GMP + Diphosphate (R00434, EC 4.6.1.1). Catalysed by adenylate cyclase: L083_6256.
  Guanine <=> GMP. GMP + Diphosphate <=> Guanine + 5-Phospho-alpha-D-ribose 1-diphosphate (R01229, EC 2.4.2.8). Catalysed by hypoxanthine phosphoribosyltransferase: L083_5093, hpt (L083_7889).
  Xanthine <=> Xanthosine 5'-phosphate. Xanthosine 5'-phosphate + Diphosphate <=> Xanthine + 5-Phospho-alpha-D-ribose 1-diphosphate (R02142, EC 2.4.2.8). Catalysed by hypoxanthine phosphoribosyltransferase: L083_5093, hpt.
  Xanthosine 5'-phosphate <=> Xanthosine. Xanthosine 5'-phosphate + H2O <=> Xanthosine + Orthophosphate (R02719, EC 3.1.3.5). Catalysed by 5'-nucleotidase: L083_1041, L083_1198; 5'-nucleotidase: L083_2250; 5'/3'-nucleotidase: surE.
  Xanthosine <=> Xanthine. Xanthosine + Orthophosphate <=> Xanthine + alpha-D-Ribose 1-phosphate (R02297, EC 2.4.2.1). Catalysed by purine-nucleoside phosphorylase: deoD.
  dGTP <=> dGMP. dGTP + H2O <=> dGMP + Diphosphate (R01855, EC 3.6.1.-). Catalysed by XTP/dITP diphosphohydrolase: L083_1281.
  dGTP <=> Deoxyguanosine. dGTP + H2O <=> Deoxyguanosine + Triphosphate (R01856, EC 3.1.5.1). Catalysed by dGTPase: dgt (L083_1652), L083_6642.
  Deoxyguanosine <=> dGMP. dGMP + H2O <=> Deoxyguanosine + Orthophosphate (R01968, EC 3.1.3.5). Catalysed by 5'-nucleotidase: L083_1041, L083_1198; 5'-nucleotidase: L083_2250; 5'/3'-nucleotidase: surE.
